Cell Envelope Biosynthesis in an organism or community that the file does not name
Subsystem of iLB1025_tmp (combogenomics/SyntheticMicrobialLoop), a genome-scale metabolic model of an organism or community that the file does not name. It holds 19 reactions and 7 genes.
The model file names no subsystems; reactions are grouped by the subsystem or pathway that their identifiers have in BiGG, VMH, KEGG or MetaCyc, so a group may be only a fragment of its pathway.

1. 3-oxoacyl-[acyl-carrier-protein] synthase ((11Z)-n-C18:1), EC 2.3.1.179
   H+ + (9Z)-hexadecenoyl-[acyl-carrier protein] + Malonyl-[acyl-carrier protein] → 3-oxo-cis-octadec-9-enoyl-[acyl-carrier-protein] + Acyl-carrier protein + CO2  (chloroplast)
   Genes: 304362 or 309349

2. 3-hydroxyacyl-[acyl-carrier-protein] dehydratase (n-C4:0), EC 4.2.1.58
   (2E)-butenoyl-[acyl-carrier protein] + H2O ⇌ (3R)-3-Hydroxybutanoyl-[acyl-carrier protein]  (chloroplast)
   Genes: 302120 or 311309

3. 3-oxoacyl-[acyl-carrier-protein] reductase (n-C4 0), EC 1.1.1.100
   Acetoacetyl-[acyl-carrier protein] + H+ + NADPH ⇌ (3R)-3-Hydroxybutanoyl-[acyl-carrier protein] + NADP+  (chloroplast)
   Genes: 308273

4. 3-hydroxyacyl-[acyl-carrier-protein] dehydratase (n-C12:0), EC 2.3.1.-, 2.3.1.85, 2.3.1.86
   H2O + (2E)-dodecenoyl-[acyl-carrier protein] ⇌ 3-Hydroxydodecanoyl-[acyl carrier protein]  (chloroplast)
   Genes: 302120 or 311309

5. 3-oxoacyl-[acyl-carrier-protein] reductase (n-C12 0), EC 1.1.1.100, 2.3.1.-, 2.3.1.85
   3-oxo-dodecanoyl-[acyl carrier protein] + H+ + NADPH ⇌ 3-Hydroxydodecanoyl-[acyl carrier protein] + NADP+  (chloroplast)
   Genes: 308273

6. 3-hydroxyacyl-[acyl-carrier-protein] dehydratase (n-C10:0), EC 2.3.1.-, 2.3.1.85, 2.3.1.86
   H2O + (2E)-decenoyl-[acyl-carrier protein] ⇌ (3R)-3-Hydroxydecanoyl-[acyl-carrier protein]  (chloroplast)
   Genes: 302120 or 311309

7. 3-oxoacyl-[acyl-carrier-protein] reductase (n-C10 0), EC 1.1.1.100, 2.3.1.-, 2.3.1.85
   3-oxo-decanoyl-[acyl carrier protein] + H+ + NADPH ⇌ (3R)-3-Hydroxydecanoyl-[acyl-carrier protein] + NADP+  (chloroplast)
   Genes: 308273

8. 3-hydroxyacyl-[acyl-carrier-protein] dehydratase (n-C6:0), EC 2.3.1.-, 2.3.1.85, 2.3.1.86
   H2O + (2E)-hexenoyl-[acyl-carrier protein] ⇌ 3-Hydroxyhexanoyl-[acyl carrier protein]  (chloroplast)
   Genes: 302120 or 311309

9. 3-oxoacyl-[acyl-carrier-protein] reductase (n-C6 0), EC 1.1.1.100, 2.3.1.-, 2.3.1.85
   3-oxo-hexanoyl-[acyl carrier protein] + H+ + NADPH ⇌ 3-Hydroxyhexanoyl-[acyl carrier protein] + NADP+  (chloroplast)
   Genes: 308273

10. 3-hydroxyacyl-[acyl-carrier-protein] dehydratase (n-C14:0), EC 2.3.1.-, 2.3.1.85, 2.3.1.86
   H2O + (2E)-tetradecenoyl-[acyl-carrier protein] ⇌ (3R)-3-Hydroxytetradecanoyl-[acyl-carrier protein]  (chloroplast)
   Genes: 302120 or 311309

11. 3-hydroxyacyl-[acyl-carrier-protein] dehydratase (n-C8:0), EC 2.3.1.-, 2.3.1.85, 2.3.1.86
   H2O + (2E)-octenoyl-[acyl-carrier protein] ⇌ (3R)-3-Hydroxyoctanoyl-[acyl-carrier protein]  (chloroplast)
   Genes: 302120 or 311309

12. 3-oxoacyl-[acyl-carrier-protein] reductase (n-C8 0), EC 1.1.1.100, 2.3.1.-, 2.3.1.85
   3-oxo-octanoyl-[acyl carrier protein] + H+ + NADPH ⇌ (3R)-3-Hydroxyoctanoyl-[acyl-carrier protein] + NADP+  (chloroplast)
   Genes: 308273

13. 3-hydroxyacyl-[acyl-carrier-protein] dehydratase (n-C16:0), EC 2.3.1.-, 2.3.1.85, 2.3.1.86
   H2O + (2E)-hexadecenoyl-[acyl-carrier protein] ⇌ (3R)-3-Hydroxypalmitoyl-[acyl-carrier protein]  (chloroplast)
   Genes: 302120 or 311309

14. 3-oxoacyl-[acyl-carrier-protein] reductase (n-C16 0), EC 1.1.1.100, 2.3.1.-, 2.3.1.85
   3-oxo-hexadecanoyl-[acyl carrier protein] + H+ + NADPH ⇌ (3R)-3-Hydroxypalmitoyl-[acyl-carrier protein] + NADP+  (chloroplast)
   Genes: 308273

15. 3-oxoacyl-[acyl-carrier-protein] reductase (n-C14 0), EC 1.1.1.100, 2.3.1.-, 2.3.1.85
   3-oxo-tetradecanoyl-[acyl carrier protein] + H+ + NADPH → (3R)-3-Hydroxytetradecanoyl-[acyl-carrier protein] + NADP+  (chloroplast)
   Genes: 308273

16. 3-oxoacyl-[acyl-carrier-protein] reductase (n-C18 0), EC 1.1.1.100
   3-oxo-octadecanoyl-[acyl carrier protein] + H+ + NADPH → 3-Hydroxyoctadecanoyl-[acyl carrier protein] + NADP+  (chloroplast)
   Genes: 308273

17. 3-hydroxyacyl-[acyl-carrier-protein] dehydratase (n-C18:0), EC 2.3.1.-, 4.2.1.-, 4.2.1.61
   3-Hydroxyoctadecanoyl-[acyl carrier protein] → H2O + (2E)-octadecenoyl-[acyl-carrier protein]  (chloroplast)
   Genes: 302120 or 311309

18. Glutamine-fructose-6-phosphate transaminase, EC 2.6.1.16
   D-Fructose 6-phosphate + L-Glutamine → D-Glucosamine 6-phosphate + L-Glutamate  (cytoplasm)
   Genes: 306735

19. GDP-D-mannose dehydratase, EC 4.2.1.47
   GDP-mannose → GDP-4-dehydro-6-deoxy-D-mannose + H2O  (cytoplasm)
   Genes: 301349